Transport, Outer Membrane Porin in Escherichia coli str. K-12 substr. MG1655 (part 1 of 2)
Subsystem of iAF1260 (SysBioChalmers/nomenclature-toolbox), a genome-scale metabolic model of Escherichia coli str. K-12 substr. MG1655. It holds 247 reactions and 4 genes.

1. (R)-Propane-1,2-diol transport via diffusion (extracellular to periplasm) (12PPDRtex)
   (R)-Propane-1,2-diol [extracellular space] <-> (R)-Propane-1,2-diol [periplasm]
   Genes: ompC or phoE or ompN or ompF

2. (S)-Propane-1,2-diol transport via diffusion (extracellular to periplasm) (12PPDStex)
   (S)-Propane-1,2-diol [extracellular space] <-> (S)-Propane-1,2-diol [periplasm]
   Genes: ompC or phoE or ompN or ompF

3. 23cAMP transport via diffusion (extracellular to periplasm) (23CAMPtex)
   2',3'-Cyclic AMP [extracellular space] <-> 2',3'-Cyclic AMP [periplasm]
   Genes: ompC or phoE or ompN or ompF

4. 23cCMP transport via diffusion (extracellular to periplasm) (23CCMPtex)
   2',3'-Cyclic CMP [extracellular space] <-> 2',3'-Cyclic CMP [periplasm]
   Genes: ompC or phoE or ompN or ompF

5. 23cGMP transport via diffusion (extracellular to periplasm) (23CGMPtex)
   2',3'-Cyclic GMP [extracellular space] <-> 2',3'-Cyclic GMP [periplasm]
   Genes: ompC or phoE or ompN or ompF

6. 23cUMP transport via diffusion (extracellular to periplasm) (23CUMPtex)
   2',3'-Cyclic UMP [extracellular space] <-> 2',3'-Cyclic UMP [periplasm]
   Genes: ompC or phoE or ompN or ompF

7. 2,3-diaminopropionate transport via diffusion (23DAPPAtex)
   2,3-diaminopropionate [extracellular space] <-> 2,3-diaminopropionate [periplasm]
   Genes: ompC or phoE or ompN or ompF

8. Meso-2,6-Diaminoheptanedioate transport via diffusion (extracellular to periplasm) (26DAHtex)
   Meso-2,6-Diaminoheptanedioate [extracellular space] <-> Meso-2,6-Diaminoheptanedioate [periplasm]
   Genes: ompN or ompC or ompF or phoE

9. Dihydroxyphenylacetaldehyde transport via diffusion (extracellular to periplasm) (34dhpactex)
   3,4-Dihydroxyphenylacetaldehyde [extracellular space] <-> 3,4-Dihydroxyphenylacetaldehyde [periplasm]
   Genes: ompC or phoE or ompN or ompF

10. 3AMP transport via diffusion (extracellular to periplasm) (3AMPtex)
   3'-AMP [extracellular space] <-> 3'-AMP [periplasm]
   Genes: ompC or phoE or ompN or ompF

11. 3CMP transport via diffusion (extracellular to periplasm) (3CMPtex)
   3'-cmp [extracellular space] <-> 3'-cmp [periplasm]
   Genes: ompC or phoE or ompN or ompF

12. 3GMP transport via diffusion (extracellular to periplasm) (3GMPtex)
   3'-GMP [extracellular space] <-> 3'-GMP [periplasm]
   Genes: phoE or ompN or ompF or ompC

13. LalaDgluMdap (tripeptide) transport via diffusion (extracellular to periplasm) (3PEPTtex)
   L-alanine-D-glutamate-meso-2,6-diaminoheptanedioate [extracellular space] <-> L-alanine-D-glutamate-meso-2,6-diaminoheptanedioate [periplasm]
   Genes: ompC or phoE or ompN or ompF

14. 3UMP transport via diffusion (extracellular to periplasm) (3UMPtex)
   3'-UMP [extracellular space] <-> 3'-UMP [periplasm]
   Genes: ompC or phoE or ompN or ompF

15. 4-hydroxyphenylacetaldehyde transport via diffusion (extracellular to periplasm) (4HOXPACDtex)
   4-Hydroxyphenylacetaldehyde [extracellular space] <-> 4-Hydroxyphenylacetaldehyde [periplasm]
   Genes: ompC or phoE or ompN or ompF

16. LalaDgluMdapDala (pentapeptide) transport via diffusion (extracellular to periplasm) (4PEPTtex)
   L-alanine-D-glutamate-meso-2,6-diaminoheptanedioate-D-alanine [extracellular space] <-> L-alanine-D-glutamate-meso-2,6-diaminoheptanedioate-D-alanine [periplasm]
   Genes: ompC or phoE or ompN or ompF

17. 5-Dehydro-D-gluconate transport via diffusion (extracellular to periplasm) (5DGLCNtex)
   5-Dehydro-D-gluconate [extracellular space] <-> 5-Dehydro-D-gluconate [periplasm]
   Genes: phoE or ompF or ompN or ompC

18. 4-aminobutyrate transport via diffusion (extracellular to periplasm) (ABUTtex)
   4-Aminobutanoate [extracellular space] <-> 4-Aminobutanoate [periplasm]
   Genes: ompC or phoE or ompN or ompF

19. Acetoacetate transport via diffusion (extracellular to periplasm) (ACACtex)
   Acetoacetate [extracellular space] <-> Acetoacetate [periplasm]
   Genes: ompC or phoE or ompN or ompF

20. Acetaldehyde transport via diffusion (extracellular to periplasm) (ACALDtex)
   Acetaldehyde [extracellular space] <-> Acetaldehyde [periplasm]
   Genes: ompC or phoE or ompN or ompF

21. N-acetyl-D-galactosamine 1-phosphate transport via diffusion (extracellular to periplasm) (ACGAL1Ptex)
   N-Acetyl-D-galactosamine 1-phosphate [extracellular space] <-> N-Acetyl-D-galactosamine 1-phosphate [periplasm]
   Genes: ompC or phoE or ompN or ompF

22. N-acetyl-D-galactosamine transport via diffusion (extracellular to periplasm) (ACGALtex)
   N-Acetyl-D-galactosamine [extracellular space] <-> N-Acetyl-D-galactosamine [periplasm]
   Genes: ompC or phoE or ompN or ompF

23. N-acetyl-D-glucosamine 1-phosphate transport via diffusion (extracellular to periplasm) (ACGAM1Ptex)
   N-Acetyl-D-glucosamine 1-phosphate [extracellular space] <-> N-Acetyl-D-glucosamine 1-phosphate [periplasm]
   Genes: ompC or phoE or ompN or ompF

24. N-Acetyl-D-glucosamine transport via diffusion (extracellular to periplasm) (ACGAtex)
   N-Acetyl-D-glucosamine [extracellular space] <-> N-Acetyl-D-glucosamine [periplasm]
   Genes: ompC or phoE or ompN or ompF

25. N-acetyl-D-mannosamine transport via diffusion (extracellular to periplasm) (ACMANAtex)
   N-Acetyl-D-mannosamine [extracellular space] <-> N-Acetyl-D-mannosamine [periplasm]
   Genes: ompC or phoE or ompN or ompF

26. N-acetylmuramate transport via diffusion (extracellular to periplasm) (ACMUMtex)
   N-Acetylmuramate [extracellular space] -> N-Acetylmuramate [periplasm]
   Genes: ompC or phoE or ompN or ompF

27. O-Acetyl-L-serine transport via diffusion (extracellular to periplasm) (ACSERtex)
   O-Acetyl-L-serine [extracellular space] <-> O-Acetyl-L-serine [periplasm]
   Genes: ompC or phoE or ompN or ompF

28. Acetate transport via diffusion (extracellular to periplasm) (ACtex)
   Acetate [extracellular space] <-> Acetate [periplasm]
   Genes: ompC or phoE or ompN or ompF

29. Adenine transport via diffusion (extracellular to periplasm) (ADEtex)
   Adenine [extracellular space] <-> Adenine [periplasm]
   Genes: ompC or phoE or ompN or ompF

30. Agmatine transport via diffusion (extracellular to periplasm) (AGMtex)
   Agmatine [extracellular space] <-> Agmatine [periplasm]
   Genes: ompC or phoE or ompN or ompF

31. Alpha-ketoglutarate transport via diffusion (extracellular to periplasm) (AKGtex)
   2-Oxoglutarate [extracellular space] <-> 2-Oxoglutarate [periplasm]
   Genes: ompC or phoE or ompN or ompF

32. D-alanyl-D-alanine (DalaDala) transport via diffusion (extracellular to periplasm) (ALAALAtex)
   D-Alanyl-D-alanine [extracellular space] <-> D-Alanyl-D-alanine [periplasm]
   Genes: ompC or phoE or ompN or ompF

33. L-alanine transport via diffusion (extracellular to periplasm) (ALAtex)
   L-Alanine [extracellular space] <-> L-Alanine [periplasm]
   Genes: ompC or phoE or ompN or ompF

34. Allantoin transport via diffusion (extracellular to periplasm) (ALLTNtex)
   Allantoin [extracellular space] <-> Allantoin [periplasm]
   Genes: ompC or phoE or ompN or ompF

35. Allose transport via diffusion (extracellular to periplasm) (ALLtex)
   D-Allose [extracellular space] <-> D-Allose [periplasm]
   Genes: ompC or phoE or ompN or ompF

36. AMP transport via diffusion (extracellular to periplasm) (AMPtex)
   AMP [extracellular space] <-> AMP [periplasm]
   Genes: ompC or phoE or ompN or ompF

37. GlcNAc-anhMurNAc transport via diffusion (extracellular to periplasm) (ANHGMtex)
   N-Acetyl-D-glucosamine(anhydrous)N-Acetylmuramic acid [extracellular space] <-> N-Acetyl-D-glucosamine(anhydrous)N-Acetylmuramic acid [periplasm]
   Genes: ompC or phoE or ompN or ompF

38. L-arabinose transport via diffusion (extracellular to periplasm) (ARBtex)
   L-Arabinose [extracellular space] <-> L-Arabinose [periplasm]
   Genes: ompC or phoE or ompN or ompF

39. L-arginine transport via diffusion (extracellular to periplasm) (ARGtex)
   L-Arginine [extracellular space] <-> L-Arginine [periplasm]
   Genes: ompC or phoE or ompN or ompF

40. L-ascorbate transport via diffusion (extracellular to periplasm) (ASCBtex)
   L-Ascorbate [extracellular space] <-> L-Ascorbate [periplasm]
   Genes: ompC or phoE or ompN or ompF

41. L-asparagine transport via diffusion (extracellular to periplasm) (ASNtex)
   L-Asparagine [extracellular space] <-> L-Asparagine [periplasm]
   Genes: ompC or phoE or ompN or ompF

42. Arsenite transport via diffusion (extracellular to periplasm) (ASO3tex)
   Arsenite [extracellular space] <-> Arsenite [periplasm]
   Genes: ompC or phoE or ompN or ompF

43. L-aspartate transport via diffusion (extracellular to periplasm) (ASPtex)
   L-Aspartate [extracellular space] <-> L-Aspartate [periplasm]
   Genes: ompC or phoE or ompN or ompF

44. Beta-alanine transport via diffusion (extracellular to periplasm) (BALAtex)
   Beta-Alanine [extracellular space] <-> Beta-Alanine [periplasm]
   Genes: ompC or phoE or ompN or ompF

45. Butanesulfonate transport via diffusion (extracellular to periplasm) (BUTSO3tex)
   Butanesulfonate [extracellular space] <-> Butanesulfonate [periplasm]
   Genes: ompC or phoE or ompN or ompF

46. Butyrate transport via diffusion (extracellular to periplasm) (BUTtex)
   Butyrate (n-C4:0) [extracellular space] <-> Butyrate (n-C4:0) [periplasm]
   Genes: ompC or phoE or ompN or ompF

47. Calcium (Ca+2) transport via diffusion (extracellular to periplasm) (CA2tex), EC 3.6.3.8
   Calcium [extracellular space] <-> Calcium [periplasm]
   Genes: ompC or phoE or ompN or ompF

48. Cadmium (Cd+2) transport via diffusion (extracellular to periplasm) (CD2tex)
   Cadmium [extracellular space] <-> Cadmium [periplasm]
   Genes: ompC or phoE or ompN or ompF

49. L-Cysteinylglycine transport via diffusion (extracellular to periplasm) (CGLYtex)
   Cys-Gly [extracellular space] <-> Cys-Gly [periplasm]
   Genes: ompC or phoE or ompN or ompF

50. Choline transport via diffusion (extracellular to periplasm) (CHLtex)
   Choline [extracellular space] <-> Choline [periplasm]
   Genes: ompC or phoE or ompN or ompF

51. Citrate transport via diffusion (extracellular to periplasm) (CITtex)
   Citrate [extracellular space] <-> Citrate [periplasm]
   Genes: ompC or phoE or ompN or ompF

52. Chloride (Cl-1) transport via diffusion (extracellular to periplasm) (CLtex)
   Chloride [extracellular space] <-> Chloride [periplasm]
   Genes: ompC or phoE or ompN or ompF

53. CMP transport via diffusion (extracellular to periplasm) (CMPtex)
   CMP [extracellular space] <-> CMP [periplasm]
   Genes: ompC or phoE or ompN or ompF

54. CO2 transport via diffusion (extracellular to periplasm) (CO2tex)
   CO2 [extracellular space] <-> CO2 [periplasm]
   Genes: ompC or phoE or ompN or ompF

55. Cobalt (Co+2) transport via diffusion (extracellular to periplasm) (COBALT2tex)
   Co2+ [extracellular space] <-> Co2+ [periplasm]
   Genes: ompC or phoE or ompN or ompF

56. L-carnitine transport via diffusion (extracellular to periplasm) (CRNtex)
   L-Carnitine [extracellular space] <-> L-Carnitine [periplasm]
   Genes: ompC or phoE or ompN or ompF

57. Cytosine transport via diffusion (extracellular to periplasm) (CSNtex)
   Cytosine [extracellular space] <-> Cytosine [periplasm]
   Genes: phoE or ompF or ompC or ompN

58. Copper (Cu+2) transport via diffusion (extracellular to periplasm) (CU2tex)
   Cu2+ [extracellular space] <-> Cu2+ [periplasm]
   Genes: ompN or phoE or ompC or ompF

59. Copper (Cu+1) transport via diffusion (extracellular to periplasm) (CUtex)
   Cu+ [extracellular space] <-> Cu+ [periplasm]
   Genes: ompC or phoE or ompN or ompF

60. Cyanide transport via diffusion (extracellular to periplasm) (CYANtex)
   Hydrogen cyanide [extracellular space] <-> Hydrogen cyanide [periplasm]
   Genes: ompC or phoE or ompN or ompF

61. Cyanate transport via diffusion (extracellular to periplasm) (CYNTtex)
   Cyanate [extracellular space] <-> Cyanate [periplasm]
   Genes: ompC or phoE or ompN or ompF

62. D-cysteine transport via diffusion (extracellular to periplasm) (CYSDtex)
   D-Cysteine [extracellular space] <-> D-Cysteine [periplasm]
   Genes: ompC or phoE or ompN or ompF

63. L-cysteine transport via diffusion (extracellular to periplasm) (CYStex)
   L-Cysteine [extracellular space] <-> L-Cysteine [periplasm]
   Genes: ompC or phoE or ompN or ompF

64. Cytidine transport via diffusion (extracellular to periplasm) (CYTDtex)
   Cytidine [extracellular space] <-> Cytidine [periplasm]
   Genes: ompC or phoE or ompN or ompF

65. D-Alanine transport via diffusion (extracellular to periplasm) (DALAtex)
   D-Alanine [extracellular space] <-> D-Alanine [periplasm]
   Genes: ompC or phoE or ompN or ompF

66. DAMP transport via diffusion (extracellular to periplasm) (DAMPtex)
   DAMP [extracellular space] <-> DAMP [periplasm]
   Genes: ompC or phoE or ompN or ompF

67. 1,5-Diaminopentane transport via diffusion (extracellular to periplasm) (DAPtex)
   1,5-Diaminopentane [extracellular space] <-> 1,5-Diaminopentane [periplasm]
   Genes: ompC or phoE or ompN or ompF

68. Decanoate transport via diffusion (extracellular to periplasm) (DCAtex)
   Decanoate (n-C10:0) [extracellular space] <-> Decanoate (n-C10:0) [periplasm]
   Genes: ompC or phoE or ompN or ompF

69. DCMP transport via diffusion (extracellular to periplasm) (DCMPtex)
   DCMP [extracellular space] <-> DCMP [periplasm]
   Genes: ompC or phoE or ompN or ompF

70. 2-dehydro-3-deoxy-D-gluconate transport via diffusion (extracellular to periplasm) (DDGLCNtex)
   2-Dehydro-3-deoxy-D-gluconate [extracellular space] <-> 2-Dehydro-3-deoxy-D-gluconate [periplasm]
   Genes: ompC or phoE or ompN or ompF

71. DGMP transport via diffusion (extracellular to periplasm) (DGMPtex)
   DGMP [extracellular space] <-> DGMP [periplasm]
   Genes: ompC or phoE or ompN or ompF

72. Deoxyguanosine transport via diffusion (extracellular to periplasm) (DGSNtex)
   Deoxyguanosine [extracellular space] <-> Deoxyguanosine [periplasm]
   Genes: ompC or phoE or ompN or ompF

73. Dihydroxyacetone transport via diffusion (extracellular to periplasm) (DHAtex)
   Dihydroxyacetone [extracellular space] <-> Dihydroxyacetone [periplasm]
   Genes: ompC or phoE or ompN or ompF

74. DIMP transport via diffusion (extracellular to periplasm) (DIMPtex)
   DIMP [extracellular space] <-> DIMP [periplasm]
   Genes: phoE or ompF or ompC or ompN

75. Deoxyinosine transport via diffusion (extracellular to periplasm) (DINStex)
   Deoxyinosine [extracellular space] <-> Deoxyinosine [periplasm]
   Genes: ompC or phoE or ompN or ompF

76. Dimethyl sulfoxide transport via diffusion (extracellular to periplasm) (DMSOtex)
   Dimethyl sulfoxide [extracellular space] <-> Dimethyl sulfoxide [periplasm]
   Genes: ompN or ompC or ompF or phoE

77. Dimethyl sulfide transport via diffusion (extracellular to periplasm) (DMStex)
   Dimethyl sulfide [extracellular space] <-> Dimethyl sulfide [periplasm]
   Genes: ompC or phoE or ompN or ompF

78. Dopamine transport via diffusion (extracellular to periplasm) (DOPAtex)
   Dopamine [extracellular space] <-> Dopamine [periplasm]
   Genes: ompC or phoE or ompN or ompF

79. D-serine transport via diffusion (extracellular to periplasm) (DSERtex)
   D-Serine [extracellular space] <-> D-Serine [periplasm]
   Genes: ompC or phoE or ompN or ompF

80. DTMP transport via diffusion (extracellular to periplasm) (DTMPtex)
   DTMP [extracellular space] <-> DTMP [periplasm]
   Genes: ompC or phoE or ompN or ompF

81. DUMP transport via diffusion (extracellular to periplasm) (DUMPtex)
   DUMP [extracellular space] <-> DUMP [periplasm]
   Genes: ompC or phoE or ompN or ompF

82. D-lactate transport via diffusion (extracellular to periplasm) (D_LACtex)
   D-Lactate [extracellular space] <-> D-Lactate [periplasm]
   Genes: ompC or phoE or ompN or ompF

83. Ethanolamine transport via diffusion (extracellular) (ETHAtex)
   Ethanolamine [extracellular space] <-> Ethanolamine [periplasm]
   Genes: ompC or phoE or ompN or ompF

84. Ethanesulfonate transport via diffusion (extracellular to periplasm) (ETHSO3tex)
   Ethanesulfonate [extracellular space] <-> Ethanesulfonate [periplasm]
   Genes: ompC or phoE or ompN or ompF

85. Ethanol transport via diffusion (extracellular to periplasm) (ETOHtex)
   Ethanol [extracellular space] <-> Ethanol [periplasm]
   Genes: ompC or phoE or ompN or ompF

86. Fructose 6-phosphate transport via diffusion (extracellular to periplasm) (F6Ptex)
   D-Fructose 6-phosphate [extracellular space] <-> D-Fructose 6-phosphate [periplasm]
   Genes: ompC or phoE or ompN or ompF

87. Formaldehyde transport via diffusion (extracellular to periplasm) (FALDtex)
   Formaldehyde [extracellular space] <-> Formaldehyde [periplasm]
   Genes: ompC or phoE or ompN or ompF

88. Iron (II) transport via diffusion (extracellular to periplasm) (FE2tex)
   Fe2+ [extracellular space] <-> Fe2+ [periplasm]
   Genes: ompF or ompN or phoE or ompC

89. Iron (III) transport via diffusion (extracellular to periplasm) (FE3tex)
   Fe3+ [extracellular space] <-> Fe3+ [periplasm]
   Genes: ompC or phoE or ompN or ompF

90. Formate transport via diffusion (extracellular to periplasm) (FORtex)
   Formate [extracellular space] <-> Formate [periplasm]
   Genes: ompC or phoE or ompN or ompF

91. Fructoselysine transporter via diffusion (extracellular) (FRULYStex)
   Fructoselysine [extracellular space] <-> Fructoselysine [periplasm]
   Genes: ompC or phoE or ompN or ompF

92. D-fructuronate transport via diffusion (extracellular) (FRUURtex)
   D-Fructuronate [extracellular space] <-> D-Fructuronate [periplasm]
   Genes: ompC or phoE or ompN or ompF

93. D-fructose transport via diffusion (extracellular to periplasm) (FRUtex)
   D-Fructose [extracellular space] <-> D-Fructose [periplasm]
   Genes: ompC or phoE or ompN or ompF

94. L-fucose transport via diffusion (extracellular to periplasm) (FUCtex)
   L-Fucose [extracellular space] <-> L-Fucose [periplasm]
   Genes: ompC or phoE or ompN or ompF

95. Fumarate transport via diffusion (extracellular to periplasm) (FUMtex)
   Fumarate [extracellular space] <-> Fumarate [periplasm]
   Genes: ompC or phoE or ompN or ompF

96. D-glucose 1-phosphate transport via diffusion (G1Ptex)
   D-Glucose 1-phosphate [extracellular space] <-> D-Glucose 1-phosphate [periplasm]
   Genes: ompC or phoE or ompN or ompF

97. Glycero-3-phosphocholine transport via diffusion (extracellular to periplasm) (G3PCtex)
   Sn-Glycero-3-phosphocholine [extracellular space] <-> Sn-Glycero-3-phosphocholine [periplasm]
   Genes: ompC or phoE or ompN or ompF

98. Glycero-3-phosphoethanolamine transport via diffusion (extracellular to periplasm) (G3PEtex)
   Sn-Glycero-3-phosphoethanolamine [extracellular space] <-> Sn-Glycero-3-phosphoethanolamine [periplasm]
   Genes: phoE or ompF or ompC or ompN

99. Glycerophoglycerol transport via diffusion (extracellular to periplasm) (G3PGtex)
   Glycerophosphoglycerol [extracellular space] <-> Glycerophosphoglycerol [periplasm]
   Genes: ompC or phoE or ompN or ompF

100. Glycero-3-phospho-1-inositol transport via diffusion (extracellular to periplasm) (G3PItex)
   Sn-Glycero-3-phospho-1-inositol [extracellular space] <-> Sn-Glycero-3-phospho-1-inositol [periplasm]
   Genes: ompC or phoE or ompN or ompF

101. Glycerophosphserine transport via diffusion (extracellular to periplasm) (G3PStex)
   Glycerophosphoserine [extracellular space] <-> Glycerophosphoserine [periplasm]
   Genes: phoE or ompF or ompC or ompN

102. Glucose 6-phosphate transport via diffusion (extracellular to periplasm) (G6Ptex)
   D-Glucose 6-phosphate [extracellular space] <-> D-Glucose 6-phosphate [periplasm]
   Genes: ompC or phoE or ompN or ompF

103. D-galactose 1-phosphate transport via diffusion (extracellular to periplasm) (GAL1Ptex)
   Alpha-D-Galactose 1-phosphate [extracellular space] <-> Alpha-D-Galactose 1-phosphate [periplasm]
   Genes: ompC or phoE or ompN or ompF

104. Beta D-galactose transport via diffusion (extracellular to periplasm) (GALBDtex)
   Beta D-Galactose [extracellular space] <-> Beta D-Galactose [periplasm]
   Genes: ompC or phoE or ompN or ompF

105. L-galactonate transport via diffusion (extracellular to periplasm) (GALCTNLtex)
   L-Galactonate [extracellular space] <-> L-Galactonate [periplasm]
   Genes: phoE or ompC or ompF or ompN

106. D-galactonate transport via diffusion (extracellular to periplasm) (GALCTNtex)
   D-Galactonate [extracellular space] <-> D-Galactonate [periplasm]
   Genes: ompC or phoE or ompN or ompF

107. D-galactarte transport via diffusion (extracellular to periplasm) (GALCTtex)
   D-Galactarate [extracellular space] <-> D-Galactarate [periplasm]
   Genes: ompC or phoE or ompN or ompF

108. Galactitol transport via diffusion (extracellular to periplasm) (GALTtex)
   Galactitol [extracellular space] <-> Galactitol [periplasm]
   Genes: ompC or phoE or ompN or ompF

109. D-galacturonate transport via diffusion (extracellular to periplasm) (GALURtex)
   D-Galacturonate [extracellular space] <-> D-Galacturonate [periplasm]
   Genes: ompC or phoE or ompN or ompF

110. D-galactose transport via diffusion (extracellular to periplasm) (GALtex)
   D-Galactose [extracellular space] <-> D-Galactose [periplasm]
   Genes: ompC or phoE or ompN or ompF

111. D-glucosamine 6-phosphate transport via diffusion (extracellular to periplasm) (GAMAN6Ptex)
   D-Glucosamine 6-phosphate [extracellular space] <-> D-Glucosamine 6-phosphate [periplasm]
   Genes: ompC or phoE or ompN or ompF

112. D-glucosamine transport via diffusion (extracellular to periplasm) (GAMtex)
   D-Glucosamine [extracellular space] <-> D-Glucosamine [periplasm]
   Genes: ompC or phoE or ompN or ompF

113. Gamma-butyrobetaine transport via diffusion (extracellular to periplasm) (GBBTNtex)
   Gamma-butyrobetaine [extracellular space] <-> Gamma-butyrobetaine [periplasm]
   Genes: ompC or phoE or ompN or ompF

114. GDP transport via diffusion (extracellular to periplasm) (GDPtex)
   GDP [extracellular space] <-> GDP [periplasm]
   Genes: phoE or ompN or ompF or ompC

115. D-gluconate transport via diffusion (extracellular to periplasm) (GLCNtex)
   D-Gluconate [extracellular space] <-> D-Gluconate [periplasm]
   Genes: ompC or phoE or ompN or ompF

116. D-glucarate transport via diffusion (extracellular to periplasm) (GLCRtex)
   D-Glucarate [extracellular space] <-> D-Glucarate [periplasm]
   Genes: ompC or phoE or ompN or ompF

117. D-glucuronate 1-phosphate transport via diffusion (extracellular to periplasm) (GLCUR1Ptex)
   D-Glucuronate 1-phosphate [extracellular space] <-> D-Glucuronate 1-phosphate [periplasm]
   Genes: ompC or phoE or ompN or ompF

118. D-glucuronat transport via diffusion (extracellular to periplasm) (GLCURtex)
   D-Glucuronate [extracellular space] <-> D-Glucuronate [periplasm]
   Genes: ompC or phoE or ompN or ompF

119. Glucose transport via diffusion (extracellular to periplasm) (GLCtex_copy1)
   D-Glucose [extracellular space] <-> D-Glucose [periplasm]
   Genes: ompC or phoE or ompN or ompF

120. L-glutamine transport via diffusion (extracellular to periplasm) (GLNtex)
   L-Glutamine [extracellular space] <-> L-Glutamine [periplasm]
   Genes: ompC or phoE or ompN or ompF

121. L-glutamate transport via diffusion (extracellular to periplasm) (GLUtex)
   L-Glutamate [extracellular space] <-> L-Glutamate [periplasm]
   Genes: ompC or phoE or ompN or ompF

122. Glyceraldehyde transport via diffusion (extracellular to periplasm) (GLYALDtex)
   D-Glyceraldehyde [extracellular space] <-> D-Glyceraldehyde [periplasm]
   Genes: ompC or phoE or ompN or ompF